29388.310 (emmamglass/ProbioticsAndWomensHealth): Biotin metabolism
Organism: Staphylococcus capitis
3 reactions and 3 genes.
The model file names no subsystems; reactions are grouped by the subsystem or pathway that their identifiers have in BiGG, VMH, KEGG or MetaCyc, so a group may be only a fragment of its pathway.
Identifiers like scap:AYP1020_0766 are KEGG genes, often of other species, which seem to stand in for this genome's matching genes.

- BIOT + ATP → Biotinyl-5-AMP + PPi in the cytosol. Biotin:CoA ligase (AMP-forming) (EC 6.2.1.11, 6.3.4.10, 6.3.4.11), encoded by scap:AYP1020_0766 or wci:WS105_0555.
- Apo-[carboxylase] + Biotinyl-5-AMP ⇌ AMP + 2 H+ + Holo-[carboxylase] in the cytosol. Biotinyl-5'-AMP:apo-[carboxylase] ligase (AMP-forming) (EC 6.3.4.10, 6.3.4.11, 6.3.4.15), encoded by scap:AYP1020_0766 or wci:WS105_0555.
- 7-8-Diaminononanoate + ATP + CO2 → Dethiobiotin + ADP + Phosphate + 3 H+ in the cytosol. 7,8-Diaminononanoate:carbon-dioxide cyclo-ligase (EC 6.3.3.3), encoded by sgl:SG1466.

Genes: scap:AYP1020_0766, wci:WS105_0555, sgl:SG1466